Cardiolipin Biosynthesis CL(13:0/i-22:0/a-25:0/a-25:0) (SMP0198753)

Organism: Homo sapiens
Category: Metabolic

Summary:
Cardiolipin (CL) is an important component of the inner mitochondrial membrane where it constitutes about 20% of the total lipid composition. It is essential for the optimal function of numerous enzymes that are involved in mitochondrial energy metabolism (Wikipedia). Cardiolipin biosynthesis occurs mainly in the mitochondria, but there also exists an alternative synthesis route for CDP-diacylglycerol that takes place in the endoplasmic reticulum. This second route may supplement this pathway. All membrane-localized enzymes are coloured dark green in the image. First, dihydroxyacetone phosphate (or glycerone phosphate) from glycolysis is used by the cytosolic enzyme glycerol-3-phosphate dehydrogenase [NAD(+)] to synthesize sn-glycerol 3-phosphate. Second, the mitochondrial outer membrane enzyme glycerol-3-phosphate acyltransferase esterifies an acyl-group to the sn-1 position of sn-glycerol 3-phosphate to form 1-acyl-sn-glycerol 3-phosphate (lysophosphatidic acid or LPA). Third, the enzyme 1-acyl-sn-glycerol-3-phosphate acyltransferase converts LPA into phosphatidic acid (PA or 1,2-diacyl-sn-glycerol 3-phosphate) by esterifying an acyl-group to the sn-2 position of the glycerol backbone. PA is then transferred to the inner mitochondrial membrane to continue cardiolipin synthesis. Fourth, magnesium-dependent phosphatidate cytidylyltransferase catalyzes the conversion of PA into CDP-diacylglycerol. Fifth, CDP-diacylglycerol--glycerol-3-phosphate 3-phosphatidyltransferase synthesizes phosphatidylglycerophosphate (PGP). Sixth, phosphatidylglycerophosphatase and protein-tyrosine phosphatase dephosphorylates PGP to form phosphatidylglycerol (PG). Last, cardiolipin synthase catalyzes the synthesis of cardiolipin by transferring a phosphatidyl group from a second CDP-diacylglycerol to PG. It requires a divalent metal cation cofactor.

Proteins:
Glycerol-3-phosphate dehydrogenase [NAD(+)], cytoplasmic (GPD1, P21695); 1-Acyl-sn-glycerol-3-phosphate acyltransferase epsilon (AGPAT5, Q9NUQ2); Phosphatidate cytidylyltransferase 2 (CDS2, O95674); CDP-diacylglycerol--glycerol-3-phosphate 3-phosphatidyltransferase, mitochondrial (PGS1, Q32NB8); Phosphatidylglycerophosphatase and protein-tyrosine phosphatase 1 (PTPMT1, Q8WUK0); Cardiolipin synthase (CRLS1, Q9UJA2); Glycerol-3-phosphate acyltransferase

Genes in the diagram:
GPAM

Metabolites:
CDP-DG(a-25:0/a-25:0); Coenzyme A; Cytidine monophosphate; Cytidine triphosphate; Dihydroxyacetone phosphate; Glycerol 3-phosphate; Hydrogen Ion; Isodocosanoyl-CoA; NAD; NADH; PG(16:0/16:0); Phosphate; Pyrophosphate; Tridecanoyl-CoA; Water

Reactions among these elements:
1. Dihydroxyacetone phosphate + NADH => Glycerol 3-phosphate + NAD; catalyst: Glycerol-3-phosphate dehydrogenase [NAD(+)], cytoplasmic (GPD1)

References:
PMID 16678169, PMID 21173190, PMID 22409430, PMID 16460752, PMID 24549054, PMID 7772607, PMID 14702039, PMID 17974005